# Homologous recombination - Lacticaseibacillus paracasei ATCC 334
KEGG pathway lca03440
Organism: Lacticaseibacillus paracasei ATCC 334 (Prokaryotes > Bacteria > Bacilli > Lacticaseibacillus)
The steps and any description are KEGG's general ones. This genome's genes are matched to them by orthology.
Only part of this genome's gene assignments is listed here.
Class: Genetic Information Processing > Replication and repair

Genes
- LSEI_0117: replicative DNA helicase [K02314; EC 5.6.2.3]
- LSEI_1502: DNA primase [K02316; EC 2.7.7.101]
- LSEI_1709: DNA polymerase I [K02335; EC 2.7.7.7]
- LSEI_1363: DNA polymerase III subunit alpha [K02337; EC 2.7.7.7]
- LSEI_0002: DNA polymerase III subunit beta [K02338; EC 2.7.7.7]
- LSEI_1326: DNA polymerase III subunit delta [K02340; EC 2.7.7.7]
- LSEI_2257: DNA polymerase III subunit delta' [K02341; EC 2.7.7.7]
- LSEI_1001: DNA polymerase III subunit epsilon [K02342; EC 2.7.7.7]
- LSEI_2263: DNA polymerase III subunit gamma/tau [K02343; EC 2.7.7.7]
- LSEI_1705: replication initiation and membrane attachment protein [K03346]
- LSEI_0684: DNA repair protein SbcC/Rad50 [K03546]
- LSEI_0683: DNA repair protein SbcD/Mre11 [K03547]
- LSEI_0768: holliday junction DNA helicase RuvA [K03550]
- LSEI_0769: holliday junction DNA helicase RuvB [K03551; EC 5.6.2.4]
- LSEI_1771: regulatory protein [K03565]
- LSEI_1514: DNA repair protein RecO (recombination protein O) [K03584]
- LSEI_0004: DNA replication and repair protein RecF [K03629]
- LSEI_1633: DNA repair protein RecN (Recombination protein N) [K03631]
- LSEI_1376: ATP-dependent DNA helicase RecQ [K03654; EC 5.6.2.4]
- LSEI_1615: ATP-dependent DNA helicase RecG [K03655; EC 5.6.2.4]
- LSEI_1480: recombination protein U [K03700]
- LSEI_1578: DNA polymerase III subunit alpha, Gram-positive type [K03763; EC 2.7.7.7]
- LSEI_1626: primosomal protein N' (replication factor Y) (superfamily II helicase) [K04066; EC 5.6.2.4]
- LSEI_2261: recombination protein RecR [K06187]
- LSEI_1558: single-stranded-DNA-specific exonuclease [K07462; EC 3.1.-.-]
- LSEI_1704: primosomal protein DnaI [K11144]
- LSEI_1489: ATP-dependent helicase/nuclease subunit A [K16898; EC 5.6.2.4, 3.1.-.-]
- LSEI_1490: ATP-dependent helicase/nuclease subunit B [K16899; EC 5.6.2.4, 3.1.-.-]
